m9-EX_fru_e:1.32Context_Model (extrevaro/e-merlin): Aromatic Compounds Degradation, Phenylacetyl CoA Catabolom
Organism: Pseudomonas putida KT2440
4 reactions and 7 genes.
The model file names no subsystems; reactions are grouped by the subsystem or pathway that their identifiers have in BiGG, VMH, KEGG or MetaCyc, so a group may be only a fragment of its pathway.

- 2 Ferricytochrome c C42H52FeN8O6S2 [cytosol] + Reduced pyrroloquinoline-quinone [periplasm] → 2 Ferrocytochrome c C42H53FeN8O6S2 [cytosol] + Pyrroloquinoline-quinone [periplasm]. Cytochrome c reductase  pqq dependent, encoded by PP_2675.
- Glycol + Pyrroloquinoline-quinone → Glycolaldehyde + Reduced pyrroloquinoline-quinone in the periplasm. Glycol dehydrogenase  forward rxn  ethanol   acetaldehyde, encoded by PP_2674 or PP_2679.
- H2O + Phenethylamine + Pyrroloquinoline-quinone → Ammonium + Phenylacetaldehyde + Reduced pyrroloquinoline-quinone in the periplasm. Phenethylamine pqq  oxidoreductase  deaminating, encoded by PP_3459 and PP_3460 and PP_3461 and PP_3462.
- Phenylethyl alcohol + Pyrroloquinoline-quinone → Phenylacetaldehyde + Reduced pyrroloquinoline-quinone in the periplasm. PhenylethylalcoholPQQ oxidoreductase, encoded by PP_2674 or PP_2679.